One subsystem of Male whole body metabolic reconstruction, Harvetta. (Digital-Metabolic-Twin-Centre/gpuGEM), a genome-scale metabolic model of Homo sapiens: 635 reactions and 32 genes (part 1 of 3).

reaction | equation | compartment | EC | gene rule | PMID
Leukotriene C4 Carboxypeptidase | H2O + Leukotriene C4 <-> Glycine + Leukotriene F4 | cytosol | - | - | -
Leukotriene D4 Dipeptidase | H2O + Leukotriene D4 <-> Glycine + Leukotriene E4 | cytosol | 3.4.14.6 | - | -
Gamma-Glutamyltransferase | L-Glutamic acid + Leukotriene E4 <-> H2O + Leukotriene F4 | cytosol | 2.3.2.- | - | -
Leukotriene C4 Synthase | Glutathione + Leukotriene A4 -> Leukotriene C4 | endoplasmic reticulum | 4.4.1.20 | LTC4S or MGST3 or LTC4S or MGST2 | -
Gamma-Glutamyltransferase 5 | H2O + Leukotriene C4 <-> L-Glutamic acid + Leukotriene D4 | endoplasmic reticulum | 3.4.19.14 | GGT5 | -
RE1978C | H2O + Anandamide <-> Arachidonic acid + Ethanolamine | cytosol | - | - | -
Arachidonate 15-Lipoxygenase | Oxygen + Arachidonic acid -> 15S-Hydroperoxyeicosatetraenoate | cytosol | 1.13.11.33 | ALOX15B or ALOX15 | -
Arachidonate 5-Lipoxygenase | Oxygen + Arachidonic acid -> 5(S)-Hydroperoxyeicosatetraenoic acid | cytosol | 1.13.11.34 | ALOX5 | -
Arachidonate 5-Lipoxygenase | 5(S)-Hydroperoxyeicosatetraenoic acid -> H2O + Leukotriene A4 | cytosol | 1.13.11.34 | ALOX5 | -
Leukotriene A-4 Hydrolase | H2O + Leukotriene A4 -> Leukotriene B4 | cytosol | 3.3.2.6 | LTA4H | -
Carbonyl Reductase (NADPH) | NAD + Leukotriene B4 <-> Hydrogen Ion + NADH + 12-Oxo-Leukotriene B4 | cytosol | - | CBR3 or CBR1 | -
RE3430C | Hydrogen Ion + NADH + 12-Oxo-Leukotriene B4 <-> NAD + "10,11-Dihydro-12-Oxo-Ltb4" | cytosol | 1.4.3.6 | CBR1 | -
Carbonyl Reductase (NADPH) | Hydrogen Ion + NADPH + "10,11-Dihydro-12-Oxo-Ltb4" <-> NADP + "10,11-Dihydro-Leukotriene B4" | cytosol | - | CBR3 or CBR1 | -
RE3431C | "10,11-Dihydro-Leukotriene B4" <-> "10,11-Dihydro-12-Epi-Leukotriene B4" | cytosol | - | - | -
Carbonyl Reductase [NADPH] 1 | Hydrogen Ion + NADPH + Prostaglandin E2 -> NADP + Prostaglandin F2a | cytosol | 1.1.1.189 | CBR1 | -
Prostaglandin-F Synthase | NADP + Prostaglandin F2a <-> Hydrogen Ion + NADPH + Prostaglandin H2 | cytosol | - | - | -
Prostaglandin G/H Synthase | 2 Oxygen + Hydrogen Ion + NADPH + Arachidonic acid -> H2O + NADP + Prostaglandin H2 | cytosol | - | PTGS2 or PTGS1 | -
Prostaglandin-H2 D-Isomerase [Precursor] | Prostaglandin H2 <-> Prostaglandin D2 | cytosol | 5.3.99.2 | PTGDS or HPGDS | -
" (5Z, 13E)- (15S)-9Alpha, 11Alpha, 15-Trihydroxyprosta-5, 13-Dienoate:NADP+ 11-Oxidoreductase" | Hydrogen Ion + NADPH + Prostaglandin D2 <-> NADP + Prostaglandin F2a | cytosol | 1.1.1.188 | AKR1C3 | -
Formation of 15-Keto-Prostaglandin F2A | NAD + Prostaglandin F2a <-> Hydrogen Ion + NADH + 15-Keto-Prostaglandin F2A | cytosol | - | HPGD | -
Carbonyl Reductase (NADPH) | Hydrogen Ion + NADPH + 20-Carboxy-leukotriene B4 <-> NADP + "20-COOH-10,11-Dihydro-Leukotriene B4" | cytosol | - | CBR3 or CBR1 | -
Carbonyl Reductase (NADPH) | NAD + Leukotriene B4 <-> Hydrogen Ion + NADH + 12-Oxo-Leukotriene B4 | compartment x | - | DHRS4 | -
RE3430X | Hydrogen Ion + NADH + 12-Oxo-Leukotriene B4 <-> NAD + "10,11-Dihydro-12-Oxo-Ltb4" | compartment x | - | - | -
Carbonyl Reductase (NADPH) | Hydrogen Ion + NADPH + "10,11-Dihydro-12-Oxo-Ltb4" <-> NADP + "10,11-Dihydro-12-Epi-Leukotriene B4" | compartment x | - | DHRS4 | -
Carbonyl Reductase (NADPH) | Hydrogen Ion + NADPH + 20-Carboxy-leukotriene B4 <-> NADP + "20-COOH-10,11-Dihydro-Leukotriene B4" | compartment x | - | DHRS4 | -
Alcohol Dehydrogenase | NAD + 20-Hydroxy-leukotriene B4 <-> Hydrogen Ion + NADH + 20-Oxo-Leukotriene B4 | endoplasmic reticulum | - | - | -
Aldehyde Dehydrogenase (NAD+) | H2O + NAD + 20-Oxo-Leukotriene B4 <-> 2 Hydrogen Ion + NADH + 20-Carboxy-leukotriene B4 | endoplasmic reticulum | - | ALDH3A2 or ALDH3A1 | -
Cytochrome P450 4F12/4F2 | Oxygen + Arachidonic acid + Hydrogen Ion + NADPH -> H2O + NADP + 20-Hydroxyeicosatetraenoic acid | endoplasmic reticulum | - | CYP4F12 | -
Prostaglandin G/H Synthase | 2 Oxygen + Arachidonic acid + Hydrogen Ion + NADPH -> H2O + NADP + Prostaglandin H2 | endoplasmic reticulum | - | PTGS2 or PTGS1 | -
Prostaglandin E Synthase | Prostaglandin H2 <-> Prostaglandin E2 | endoplasmic reticulum | 5.3.99.3 | PTGES2 or PTGES2 or PTGES or PTGES2 or PTGES or PTGES2 | -
Prostaglandin I2 Synthase | Prostaglandin H2 <-> Prostaglandin I2 | endoplasmic reticulum | 5.3.99.4 | PTGIS | -
RE2958C | H2O + Prostaglandin I2 <-> 6-Keto-prostaglandin F1a | endoplasmic reticulum | - | - | -
Thromboxane-A Synthase | Prostaglandin H2 -> Thromboxane A2 | endoplasmic reticulum | 5.3.99.5 | TBXAS1 | -
Leukotriene-B4 20-Monooxygenase | Oxygen + Hydrogen Ion + NADPH + 20-Hydroxy-leukotriene B4 -> H2O + NADP + 20-Dihydroxyleukotriene B4 | endoplasmic reticulum | - | CYP4F2 or CYP4F3 or CYP4F22 | -
Leukotriene-B4 20-Monooxygenase | Oxygen + Hydrogen Ion + NADPH + 20-Dihydroxyleukotriene B4 -> H2O + NADP + 20-Trihydroxy-Leukotriene-B4 | endoplasmic reticulum | - | CYP4F2 or CYP4F3 or CYP4F22 | -
RE3016R | H2O + Hydrogen Ion + 20-Carboxy-leukotriene B4 <-> 20-Trihydroxy-Leukotriene-B4 | endoplasmic reticulum | - | - | -
Prostaglandin-Endoperoxide Synthase | 2 Hydrogen Ion + Prostaglandin G2 -> H2O + Prostaglandin H2 | endoplasmic reticulum | 1.14.99.1 | PTGS2 or PTGS1 | -
Prostaglandin-E Synthase | Prostaglandin H3 <-> Prostaglandin E3 | cytosol | - | - | -
Prostaglandin-Endoperoxide Synthase | 2 Oxygen + Arachidonic acid -> Prostaglandin G2 | endoplasmic reticulum | 1.14.99.1 | PTGS2 or PTGS1 | -
HMR_1321 | H2O + Prostaglandin A2 <-> Prostaglandin E2 | cytosol | 4.2.1.- | RPP14 or SCARF2 | -
Arachidonate 5-Lipoxygenase | Oxygen + Arachidonic acid -> 5(S)-Hydroperoxyeicosatetraenoic acid | cytosol | 1.13.11.34 | ALOX5 | -
Arachidonate 5-Lipoxygenase | 5(S)-Hydroperoxyeicosatetraenoic acid -> H2O + Leukotriene A4 | cytosol | 1.13.11.34 | ALOX5 | -
Leukotriene A-4 Hydrolase | H2O + Leukotriene A4 -> Leukotriene B4 | cytosol | 3.3.2.6 | LTA4H | -
Carbonyl Reductase (NADPH) | NAD + Leukotriene B4 <-> Hydrogen Ion + NADH + 12-Oxo-Leukotriene B4 | cytosol | - | CBR3 or CBR1 | -
RE3430C | Hydrogen Ion + NADH + 12-Oxo-Leukotriene B4 <-> NAD + "10,11-Dihydro-12-Oxo-Ltb4" | cytosol | 1.4.3.6 | CBR1 | -
Carbonyl Reductase (NADPH) | Hydrogen Ion + NADPH + "10,11-Dihydro-12-Oxo-Ltb4" <-> NADP + "10,11-Dihydro-Leukotriene B4" | cytosol | - | CBR3 or CBR1 | -
RE3431C | "10,11-Dihydro-Leukotriene B4" <-> "10,11-Dihydro-12-Epi-Leukotriene B4" | cytosol | - | - | -
Leukotriene-B4 20-Monooxygenase | Oxygen + Hydrogen Ion + NADPH + "10,11-Dihydro-12-Epi-Leukotriene B4" -> H2O + NADP + "20-Oh-10,11-Dihydro-Leukotriene B4" | cytosol | - | - | -
Leukotriene-B4 20-Monooxygenase | Oxygen + Hydrogen Ion + NADPH + "20-Oh-10,11-Dihydro-Leukotriene B4" -> H2O + NADP + "10,11-Dihydro-20-Dihydroxy-Leukotriene B4" | cytosol | - | - | -
Leukotriene-B4 20-Monooxygenase | Oxygen + Hydrogen Ion + NADPH + "10,11-Dihydro-20-Dihydroxy-Leukotriene B4" -> H2O + NADP + "10,11-Dihydro-20-Trihydroxy-Leukotriene B4" | cytosol | - | - | -
RE3437C | "10,11-Dihydro-20-Trihydroxy-Leukotriene B4" <-> H2O + Hydrogen Ion + "20-COOH-10,11-Dihydro-Leukotriene B4" | cytosol | - | - | -
Carbonyl Reductase (NADPH) | Hydrogen Ion + NADPH + 20-Carboxy-leukotriene B4 <-> NADP + "20-COOH-10,11-Dihydro-Leukotriene B4" | cytosol | - | CBR3 or CBR1 | -
Carbonyl Reductase [NADPH] 1 | Hydrogen Ion + NADPH + Prostaglandin E2 -> NADP + Prostaglandin F2a | cytosol | 1.1.1.189 | CBR1 | -
Formation of 15-Keto-Prostaglandin F2A | NAD + Prostaglandin F2a <-> Hydrogen Ion + NADH + 15-Keto-Prostaglandin F2A | cytosol | - | HPGD | -
Thromboxane-A Synthase | Prostaglandin H2 <-> 2 Hydrogen Ion + Malondialdehyde + "(12S)-12-hydroxyheptadeca-5,8,10-trienoic acid (12S-HHT)" | cytosol | 5.3.99.5 | - | -
Leukotriene C4 Synthase | Glutathione + Leukotriene A4 -> Leukotriene C4 | endoplasmic reticulum | 4.4.1.20 | LTC4S or MGST3 or LTC4S or MGST2 | -
Gamma-Glutamyltransferase 5 | H2O + Leukotriene C4 <-> L-Glutamic acid + Leukotriene D4 | endoplasmic reticulum | 3.4.19.14 | GGT5 | -
Leukotriene D4 Dipeptidase | H2O + Leukotriene D4 <-> Glycine + Leukotriene E4 | cytosol | 3.4.14.6 | - | -
Prostaglandin E Synthase | Prostaglandin H2 <-> Prostaglandin E2 | endoplasmic reticulum | 5.3.99.3 | PTGES2 or PTGES2 or PTGES or PTGES2 or PTGES or PTGES2 | -
RE2078M | Prostaglandin E2 <-> H2O + Prostaglandin A2 | mitochondrion | - | - | -
Carbonyl Reductase (NADPH) | NAD + Leukotriene B4 <-> Hydrogen Ion + NADH + 12-Oxo-Leukotriene B4 | compartment x | - | DHRS4 | -
RE3430X | Hydrogen Ion + NADH + 12-Oxo-Leukotriene B4 <-> NAD + "10,11-Dihydro-12-Oxo-Ltb4" | compartment x | - | - | -
Carbonyl Reductase (NADPH) | Hydrogen Ion + NADPH + "10,11-Dihydro-12-Oxo-Ltb4" <-> NADP + "10,11-Dihydro-12-Epi-Leukotriene B4" | compartment x | - | DHRS4 | -
Arachidonate 5-Lipoxygenase | Oxygen + Eicosapentaenoic acid -> 5-Hydroperoxy-Epa | cytosol | - | - | -
RE3486C | 5-Hydroperoxy-Epa <-> H2O + Leukotriene A5 | cytosol | - | - | -
Leukotriene-A4 Hydrolase | H2O + Leukotriene A5 <-> Leukotriene B5 | cytosol | - | - | -
Formation of Thromboxane B2 | H2O + Thromboxane A2 <-> Thromboxane B2 | cytosol | - | - | -
HMR_1321 | H2O + Prostaglandin A2 <-> Prostaglandin E2 | cytosol | 4.2.1.- | RPP14 or SCARF2 | -
Arachidonate 12-Lipoxygenase | Oxygen + Arachidonic acid -> 12(S)-HPETE | cytosol | - | ALOX12 | -
Arachidonate 15-Lipoxygenase | Oxygen + Arachidonic acid -> 15S-Hydroperoxyeicosatetraenoate | cytosol | 1.13.11.33 | ALOX15B or ALOX15 | -
Arachidonate 5-Lipoxygenase | Oxygen + Arachidonic acid -> 5(S)-Hydroperoxyeicosatetraenoic acid | cytosol | 1.13.11.34 | ALOX5 | -
Arachidonate 5-Lipoxygenase | 5(S)-Hydroperoxyeicosatetraenoic acid -> H2O + Leukotriene A4 | cytosol | 1.13.11.34 | ALOX5 | -
Leukotriene A-4 Hydrolase | H2O + Leukotriene A4 -> Leukotriene B4 | cytosol | 3.3.2.6 | LTA4H | -
Leukotriene C4 Synthase | Glutathione + Leukotriene A4 -> Leukotriene C4 | endoplasmic reticulum | 4.4.1.20 | LTC4S or MGST3 or LTC4S or MGST2 | -
Gamma-Glutamyltransferase 5 | H2O + Leukotriene C4 <-> L-Glutamic acid + Leukotriene D4 | endoplasmic reticulum | 3.4.19.14 | GGT5 | -
Leukotriene D4 Dipeptidase | H2O + Leukotriene D4 <-> Glycine + Leukotriene E4 | cytosol | 3.4.14.6 | - | -
Leukotriene C4 Carboxypeptidase | H2O + Leukotriene C4 <-> Glycine + Leukotriene F4 | cytosol | - | - | -
Gamma-Glutamyltransferase | L-Glutamic acid + Leukotriene E4 <-> H2O + Leukotriene F4 | cytosol | 2.3.2.- | - | -
Prostaglandin-H2 D-Isomerase [Precursor] | Prostaglandin H2 <-> Prostaglandin D2 | endoplasmic reticulum | 5.3.99.2 | PTGDS or HPGDS | -
Prostaglandin E Synthase | Prostaglandin H2 <-> Prostaglandin E2 | endoplasmic reticulum | 5.3.99.3 | PTGES2 or PTGES2 or PTGES or PTGES2 or PTGES or PTGES2 | -
Prostaglandin I2 Synthase | Prostaglandin H2 <-> Prostaglandin I2 | endoplasmic reticulum | 5.3.99.4 | PTGIS | -
RE2078M | Prostaglandin E2 <-> H2O + Prostaglandin A2 | mitochondrion | - | - | -
Alcohol Dehydrogenase | NAD + 20-Hydroxy-leukotriene B4 <-> Hydrogen Ion + NADH + 20-Oxo-Leukotriene B4 | endoplasmic reticulum | - | - | -
Aldehyde Dehydrogenase (NAD+) | H2O + NAD + 20-Oxo-Leukotriene B4 <-> 2 Hydrogen Ion + NADH + 20-Carboxy-leukotriene B4 | endoplasmic reticulum | - | ALDH3A2 or ALDH3A1 | -
Leukotriene-B4 20-Monooxygenase | Oxygen + Hydrogen Ion + NADPH + 20-Hydroxy-leukotriene B4 -> H2O + NADP + 20-Dihydroxyleukotriene B4 | endoplasmic reticulum | - | CYP4F2 or CYP4F3 or CYP4F22 | -
Leukotriene-B4 20-Monooxygenase | Oxygen + Hydrogen Ion + NADPH + 20-Dihydroxyleukotriene B4 -> H2O + NADP + 20-Trihydroxy-Leukotriene-B4 | endoplasmic reticulum | - | CYP4F2 or CYP4F3 or CYP4F22 | -
RE3016R | H2O + Hydrogen Ion + 20-Carboxy-leukotriene B4 <-> 20-Trihydroxy-Leukotriene-B4 | endoplasmic reticulum | - | - | -
Prostaglandin-E Synthase | Prostaglandin H3 <-> Prostaglandin E3 | cytosol | - | - | -
HMR_1321 | H2O + Prostaglandin A2 <-> Prostaglandin E2 | cytosol | 4.2.1.- | RPP14 or SCARF2 | -
Carbonyl Reductase [NADPH] 1 | Hydrogen Ion + NADPH + Prostaglandin E2 -> NADP + Prostaglandin F2a | cytosol | 1.1.1.189 | CBR1 | -
Prostaglandin-F Synthase | NADP + Prostaglandin F2a <-> Hydrogen Ion + NADPH + Prostaglandin H2 | cytosol | - | - | -
Carbonyl Reductase (NADPH) | Hydrogen Ion + NADPH + "10,11-Dihydro-12-Oxo-Ltb4" <-> NADP + "10,11-Dihydro-Leukotriene B4" | cytosol | - | CBR3 or CBR1 | -
RE3431C | "10,11-Dihydro-Leukotriene B4" <-> "10,11-Dihydro-12-Epi-Leukotriene B4" | cytosol | - | - | -
Formation of 15-Keto-Prostaglandin F2A | NAD + Prostaglandin F2a <-> Hydrogen Ion + NADH + 15-Keto-Prostaglandin F2A | cytosol | - | HPGD | -
" (5Z, 13E)- (15S)-9Alpha, 11Alpha, 15-Trihydroxyprosta-5, 13-Dienoate:NADP+ 11-Oxidoreductase" | Hydrogen Ion + NADPH + Prostaglandin D2 <-> NADP + Prostaglandin F2a | cytosol | 1.1.1.188 | AKR1C3 | -
Arachidonate 5-Lipoxygenase | Oxygen + Arachidonic acid -> 5(S)-Hydroperoxyeicosatetraenoic acid | cytosol | 1.13.11.34 | ALOX5 | -
Arachidonate 5-Lipoxygenase | 5(S)-Hydroperoxyeicosatetraenoic acid -> H2O + Leukotriene A4 | cytosol | 1.13.11.34 | ALOX5 | -
Leukotriene A-4 Hydrolase | H2O + Leukotriene A4 -> Leukotriene B4 | cytosol | 3.3.2.6 | LTA4H | -
Leukotriene C4 Synthase | Glutathione + Leukotriene A4 -> Leukotriene C4 | endoplasmic reticulum | 4.4.1.20 | LTC4S or MGST3 or LTC4S or MGST2 | -
Gamma-Glutamyltransferase 5 | H2O + Leukotriene C4 <-> L-Glutamic acid + Leukotriene D4 | endoplasmic reticulum | 3.4.19.14 | GGT5 | -
Leukotriene D4 Dipeptidase | H2O + Leukotriene D4 <-> Glycine + Leukotriene E4 | cytosol | 3.4.14.6 | - | -
Leukotriene C4 Carboxypeptidase | H2O + Leukotriene C4 <-> Glycine + Leukotriene F4 | cytosol | - | - | -
Gamma-Glutamyltransferase | L-Glutamic acid + Leukotriene E4 <-> H2O + Leukotriene F4 | cytosol | 2.3.2.- | - | -
Prostaglandin-H2 D-Isomerase [Precursor] | Prostaglandin H2 <-> Prostaglandin D2 | endoplasmic reticulum | 5.3.99.2 | PTGDS or HPGDS | -
Prostaglandin E Synthase | Prostaglandin H2 <-> Prostaglandin E2 | endoplasmic reticulum | 5.3.99.3 | PTGES2 or PTGES2 or PTGES or PTGES2 or PTGES or PTGES2 | -
Prostaglandin I2 Synthase | Prostaglandin H2 <-> Prostaglandin I2 | endoplasmic reticulum | 5.3.99.4 | PTGIS | -
RE2078M | Prostaglandin E2 <-> H2O + Prostaglandin A2 | mitochondrion | - | - | -
Prostaglandin-E Synthase | Prostaglandin H3 <-> Prostaglandin E3 | cytosol | - | - | -
HMR_1321 | H2O + Prostaglandin A2 <-> Prostaglandin E2 | cytosol | 4.2.1.- | RPP14 or SCARF2 | -
Carbonyl Reductase [NADPH] 1 | Hydrogen Ion + NADPH + Prostaglandin E2 -> NADP + Prostaglandin F2a | cytosol | 1.1.1.189 | CBR1 | -
Prostaglandin-F Synthase | NADP + Prostaglandin F2a <-> Hydrogen Ion + NADPH + Prostaglandin H2 | cytosol | - | - | -
Carbonyl Reductase (NADPH) | Hydrogen Ion + NADPH + "10,11-Dihydro-12-Oxo-Ltb4" <-> NADP + "10,11-Dihydro-Leukotriene B4" | cytosol | - | CBR3 or CBR1 | -
RE3431C | "10,11-Dihydro-Leukotriene B4" <-> "10,11-Dihydro-12-Epi-Leukotriene B4" | cytosol | - | - | -
Formation of 15-Keto-Prostaglandin F2A | NAD + Prostaglandin F2a <-> Hydrogen Ion + NADH + 15-Keto-Prostaglandin F2A | cytosol | - | HPGD | -
" (5Z, 13E)- (15S)-9Alpha, 11Alpha, 15-Trihydroxyprosta-5, 13-Dienoate:NADP+ 11-Oxidoreductase" | Hydrogen Ion + NADPH + Prostaglandin D2 <-> NADP + Prostaglandin F2a | cytosol | 1.1.1.188 | AKR1C3 | -
Arachidonate 12-Lipoxygenase | Oxygen + Arachidonic acid -> 12(S)-HPETE | cytosol | - | ALOX12 | -
Arachidonate 15-Lipoxygenase | Oxygen + Arachidonic acid -> 15S-Hydroperoxyeicosatetraenoate | cytosol | 1.13.11.33 | ALOX15B or ALOX15 | -
RE3490C | 15S-Hydroperoxyeicosatetraenoate <-> H2O + "15S-hydroxy-5Z,8Z,11Z,13E,17Z-eicosapentaenoic acid" | cytosol | - | - | -
Arachidonate 5-Lipoxygenase | Oxygen + Arachidonic acid -> 5(S)-Hydroperoxyeicosatetraenoic acid | cytosol | 1.13.11.34 | ALOX5 | -
Arachidonate 5-Lipoxygenase | 5(S)-Hydroperoxyeicosatetraenoic acid -> H2O + Leukotriene A4 | cytosol | 1.13.11.34 | ALOX5 | -
Leukotriene A-4 Hydrolase | H2O + Leukotriene A4 -> Leukotriene B4 | cytosol | 3.3.2.6 | LTA4H | -
Carbonyl Reductase (NADPH) | NAD + Leukotriene B4 <-> Hydrogen Ion + NADH + 12-Oxo-Leukotriene B4 | cytosol | - | CBR3 or CBR1 | -
RE3430C | Hydrogen Ion + NADH + 12-Oxo-Leukotriene B4 <-> NAD + "10,11-Dihydro-12-Oxo-Ltb4" | cytosol | 1.4.3.6 | CBR1 | -
Carbonyl Reductase (NADPH) | Hydrogen Ion + NADPH + "10,11-Dihydro-12-Oxo-Ltb4" <-> NADP + "10,11-Dihydro-Leukotriene B4" | cytosol | - | CBR3 or CBR1 | -
RE3431C | "10,11-Dihydro-Leukotriene B4" <-> "10,11-Dihydro-12-Epi-Leukotriene B4" | cytosol | - | - | -
Carbonyl Reductase [NADPH] 1 | Hydrogen Ion + NADPH + Prostaglandin E2 -> NADP + Prostaglandin F2a | cytosol | 1.1.1.189 | CBR1 | -
Prostaglandin-F Synthase | NADP + Prostaglandin F2a <-> Hydrogen Ion + NADPH + Prostaglandin H2 | cytosol | - | - | -
Prostaglandin G/H Synthase | 2 Oxygen + Hydrogen Ion + NADPH + Arachidonic acid -> H2O + NADP + Prostaglandin H2 | cytosol | - | PTGS2 or PTGS1 | -
RE3493C | 2 Hydrogen Ion + 5-Hydroperoxy-Epa <-> H2O + "(+-)-5-Hydroxy-6E,8Z,11Z,14Z,17Z-Eicosapentaenoic Acid" | cytosol | - | - | -
HMR_1317 | Hydrogen Ion + NADH + 11-Dehydrothromboxane B2 <-> NAD + Thromboxane B2 | cytosol | 5.3.99.5 | - | -
" (5Z, 13E)- (15S)-9Alpha, 11Alpha, 15-Trihydroxyprosta-5, 13-Dienoate:NADP+ 11-Oxidoreductase" | Hydrogen Ion + NADPH + Prostaglandin D2 <-> NADP + Prostaglandin F2a | cytosol | 1.1.1.188 | AKR1C3 | -
Leukotriene C4 Synthase | Glutathione + Leukotriene A4 -> Leukotriene C4 | endoplasmic reticulum | 4.4.1.20 | LTC4S or MGST3 or LTC4S or MGST2 | -
Gamma-Glutamyltransferase 5 | H2O + Leukotriene C4 <-> L-Glutamic acid + Leukotriene D4 | endoplasmic reticulum | 3.4.19.14 | GGT5 | -
Leukotriene D4 Dipeptidase | H2O + Leukotriene D4 <-> Glycine + Leukotriene E4 | cytosol | 3.4.14.6 | - | -
RE2078M | Prostaglandin E2 <-> H2O + Prostaglandin A2 | mitochondrion | - | - | -
Carbonyl Reductase (NADPH) | NAD + Leukotriene B4 <-> Hydrogen Ion + NADH + 12-Oxo-Leukotriene B4 | compartment x | - | DHRS4 | -
RE3430X | Hydrogen Ion + NADH + 12-Oxo-Leukotriene B4 <-> NAD + "10,11-Dihydro-12-Oxo-Ltb4" | compartment x | - | - | -
Carbonyl Reductase (NADPH) | Hydrogen Ion + NADPH + "10,11-Dihydro-12-Oxo-Ltb4" <-> NADP + "10,11-Dihydro-12-Epi-Leukotriene B4" | compartment x | - | DHRS4 | -
Alcohol Dehydrogenase | NAD + 20-Hydroxy-leukotriene B4 <-> Hydrogen Ion + NADH + 20-Oxo-Leukotriene B4 | endoplasmic reticulum | - | - | -
Aldehyde Dehydrogenase (NAD+) | H2O + NAD + 20-Oxo-Leukotriene B4 <-> 2 Hydrogen Ion + NADH + 20-Carboxy-leukotriene B4 | endoplasmic reticulum | - | ALDH3A2 or ALDH3A1 | -
Cytochrome P450 4F8 | Oxygen + Arachidonic acid + Hydrogen Ion + NADPH -> H2O + NADP + 18-Hydroxyarachidonic acid | endoplasmic reticulum | - | CYP4F8 | -
Prostaglandin G/H Synthase | 2 Oxygen + Arachidonic acid + Hydrogen Ion + NADPH -> H2O + NADP + Prostaglandin H2 | endoplasmic reticulum | - | PTGS2 or PTGS1 | -
Prostaglandin-H2 D-Isomerase [Precursor] | Prostaglandin H2 <-> Prostaglandin D2 | endoplasmic reticulum | 5.3.99.2 | PTGDS or HPGDS | -
Prostaglandin E Synthase | Prostaglandin H2 <-> Prostaglandin E2 | endoplasmic reticulum | 5.3.99.3 | PTGES2 or PTGES2 or PTGES or PTGES2 or PTGES or PTGES2 | -
Prostaglandin I2 Synthase | Prostaglandin H2 <-> Prostaglandin I2 | endoplasmic reticulum | 5.3.99.4 | PTGIS | -
RE2958C | H2O + Prostaglandin I2 <-> 6-Keto-prostaglandin F1a | endoplasmic reticulum | - | - | -
Thromboxane-A Synthase | Prostaglandin H2 -> Thromboxane A2 | endoplasmic reticulum | 5.3.99.5 | TBXAS1 | -
HMR_1315 | H2O + Thromboxane A2 <-> Thromboxane B2 | endoplasmic reticulum | - | - | -
Leukotriene-B4 20-Monooxygenase | Oxygen + Hydrogen Ion + NADPH + 20-Hydroxy-leukotriene B4 -> H2O + NADP + 20-Dihydroxyleukotriene B4 | endoplasmic reticulum | - | CYP4F2 or CYP4F3 or CYP4F22 | -
Leukotriene-B4 20-Monooxygenase | Oxygen + Hydrogen Ion + NADPH + 20-Dihydroxyleukotriene B4 -> H2O + NADP + 20-Trihydroxy-Leukotriene-B4 | endoplasmic reticulum | - | CYP4F2 or CYP4F3 or CYP4F22 | -
RE3016R | H2O + Hydrogen Ion + 20-Carboxy-leukotriene B4 <-> 20-Trihydroxy-Leukotriene-B4 | endoplasmic reticulum | - | - | -
Arachidonate 5-Lipoxygenase | Oxygen + Eicosapentaenoic acid -> 5-Hydroperoxy-Epa | cytosol | - | - | -
Prostaglandin-E Synthase | Prostaglandin H3 <-> Prostaglandin E3 | cytosol | - | - | -
HMR_1318 | 6-Keto-prostaglandin F1a <-> H2O + Prostaglandin I2 | cytosol | - | - | -
HMR_1321 | H2O + Prostaglandin A2 <-> Prostaglandin E2 | cytosol | 4.2.1.- | RPP14 or SCARF2 | -
Leukotriene A-4 Hydrolase | H2O + Leukotriene A4 -> Leukotriene B4 | cytosol | 3.3.2.6 | LTA4H | -
Prostaglandin E Synthase | Prostaglandin H2 <-> Prostaglandin E2 | endoplasmic reticulum | 5.3.99.3 | PTGES2 or PTGES2 or PTGES or PTGES2 or PTGES or PTGES2 | -
Thromboxane-A Synthase | Prostaglandin H2 -> Thromboxane A2 | endoplasmic reticulum | 5.3.99.5 | TBXAS1 | -
RE1978C | H2O + Anandamide <-> Arachidonic acid + Ethanolamine | cytosol | - | - | -
Arachidonate 12-Lipoxygenase | Oxygen + Arachidonic acid -> 12(S)-HPETE | cytosol | - | ALOX12 | -
Alcohol Dehydrogenase | NAD + 20-Hydroxy-leukotriene B4 <-> Hydrogen Ion + NADH + 20-Oxo-Leukotriene B4 | endoplasmic reticulum | - | - | -
Aldehyde Dehydrogenase (NAD+) | H2O + NAD + 20-Oxo-Leukotriene B4 <-> 2 Hydrogen Ion + NADH + 20-Carboxy-leukotriene B4 | endoplasmic reticulum | - | ALDH3A2 or ALDH3A1 | -
Leukotriene-B4 20-Monooxygenase | Oxygen + Hydrogen Ion + NADPH + 20-Hydroxy-leukotriene B4 -> H2O + NADP + 20-Dihydroxyleukotriene B4 | endoplasmic reticulum | - | CYP4F2 or CYP4F3 or CYP4F22 | -
Leukotriene-B4 20-Monooxygenase | Oxygen + Hydrogen Ion + NADPH + 20-Dihydroxyleukotriene B4 -> H2O + NADP + 20-Trihydroxy-Leukotriene-B4 | endoplasmic reticulum | - | CYP4F2 or CYP4F3 or CYP4F22 | -
RE3016R | H2O + Hydrogen Ion + 20-Carboxy-leukotriene B4 <-> 20-Trihydroxy-Leukotriene-B4 | endoplasmic reticulum | - | - | -
RE3422C | Prostaglandin D2 <-> H2O + 15-deoxy-PGD2 | cytosol | - | - | -
HMR_1318 | 6-Keto-prostaglandin F1a <-> H2O + Prostaglandin I2 | cytosol | - | - | -
Arachidonate 12-Lipoxygenase | Oxygen + Arachidonic acid -> 12(S)-HPETE | cytosol | - | ALOX12 | -
Arachidonate 15-Lipoxygenase | Oxygen + Arachidonic acid -> 15S-Hydroperoxyeicosatetraenoate | cytosol | 1.13.11.33 | ALOX15B or ALOX15 | -
RE3490C | 15S-Hydroperoxyeicosatetraenoate <-> H2O + "15S-hydroxy-5Z,8Z,11Z,13E,17Z-eicosapentaenoic acid" | cytosol | - | - | -
Arachidonate 5-Lipoxygenase | Oxygen + Arachidonic acid -> 5(S)-Hydroperoxyeicosatetraenoic acid | cytosol | 1.13.11.34 | ALOX5 | -
Arachidonate 5-Lipoxygenase | 5(S)-Hydroperoxyeicosatetraenoic acid -> H2O + Leukotriene A4 | cytosol | 1.13.11.34 | ALOX5 | -
Leukotriene A-4 Hydrolase | H2O + Leukotriene A4 -> Leukotriene B4 | cytosol | 3.3.2.6 | LTA4H | -
Carbonyl Reductase (NADPH) | NAD + Leukotriene B4 <-> Hydrogen Ion + NADH + 12-Oxo-Leukotriene B4 | cytosol | - | CBR3 or CBR1 | -
RE3430C | Hydrogen Ion + NADH + 12-Oxo-Leukotriene B4 <-> NAD + "10,11-Dihydro-12-Oxo-Ltb4" | cytosol | 1.4.3.6 | CBR1 | -
Carbonyl Reductase (NADPH) | Hydrogen Ion + NADPH + "10,11-Dihydro-12-Oxo-Ltb4" <-> NADP + "10,11-Dihydro-Leukotriene B4" | cytosol | - | CBR3 or CBR1 | -
RE3431C | "10,11-Dihydro-Leukotriene B4" <-> "10,11-Dihydro-12-Epi-Leukotriene B4" | cytosol | - | - | -
Carbonyl Reductase [NADPH] 1 | Hydrogen Ion + NADPH + Prostaglandin E2 -> NADP + Prostaglandin F2a | cytosol | 1.1.1.189 | CBR1 | -
Prostaglandin-F Synthase | NADP + Prostaglandin F2a <-> Hydrogen Ion + NADPH + Prostaglandin H2 | cytosol | - | - | -
Prostaglandin G/H Synthase | 2 Oxygen + Hydrogen Ion + NADPH + Arachidonic acid -> H2O + NADP + Prostaglandin H2 | cytosol | - | PTGS2 or PTGS1 | -
Prostaglandin-H2 D-Isomerase [Precursor] | Prostaglandin H2 <-> Prostaglandin D2 | cytosol | 5.3.99.2 | PTGDS or HPGDS | -
" (5Z, 13E)- (15S)-9Alpha, 11Alpha, 15-Trihydroxyprosta-5, 13-Dienoate:NADP+ 11-Oxidoreductase" | Hydrogen Ion + NADPH + Prostaglandin D2 <-> NADP + Prostaglandin F2a | cytosol | 1.1.1.188 | AKR1C3 | -
Formation of 15-Keto-Prostaglandin F2A | NAD + Prostaglandin F2a <-> Hydrogen Ion + NADH + 15-Keto-Prostaglandin F2A | cytosol | - | HPGD | -
Thromboxane-A Synthase | Prostaglandin H2 <-> 2 Hydrogen Ion + Malondialdehyde + "(12S)-12-hydroxyheptadeca-5,8,10-trienoic acid (12S-HHT)" | cytosol | 5.3.99.5 | - | -
Leukotriene C4 Carboxypeptidase | H2O + Leukotriene C4 <-> Glycine + Leukotriene F4 | cytosol | - | - | -
Leukotriene D4 Dipeptidase | H2O + Leukotriene D4 <-> Glycine + Leukotriene E4 | cytosol | 3.4.14.6 | - | -
Gamma-Glutamyltransferase | L-Glutamic acid + Leukotriene E4 <-> H2O + Leukotriene F4 | cytosol | 2.3.2.- | - | -
Leukotriene C4 Synthase | Glutathione + Leukotriene A4 -> Leukotriene C4 | endoplasmic reticulum | 4.4.1.20 | LTC4S or MGST3 or LTC4S or MGST2 | -
Gamma-Glutamyltransferase 5 | H2O + Leukotriene C4 <-> L-Glutamic acid + Leukotriene D4 | endoplasmic reticulum | 3.4.19.14 | GGT5 | -
Prostaglandin G/H Synthase | 2 Oxygen + Arachidonic acid + Hydrogen Ion + NADPH -> H2O + NADP + Prostaglandin H2 | endoplasmic reticulum | - | PTGS2 or PTGS1 | -
Prostaglandin-H2 D-Isomerase [Precursor] | Prostaglandin H2 <-> Prostaglandin D2 | endoplasmic reticulum | 5.3.99.2 | PTGDS or HPGDS | -
Prostaglandin E Synthase | Prostaglandin H2 <-> Prostaglandin E2 | endoplasmic reticulum | 5.3.99.3 | PTGES2 or PTGES2 or PTGES or PTGES2 or PTGES or PTGES2 | -
Prostaglandin I2 Synthase | Prostaglandin H2 <-> Prostaglandin I2 | endoplasmic reticulum | 5.3.99.4 | PTGIS | -
Thromboxane-A Synthase | Prostaglandin H2 -> Thromboxane A2 | endoplasmic reticulum | 5.3.99.5 | TBXAS1 | -
Carbonyl Reductase (NADPH) | NAD + Leukotriene B4 <-> Hydrogen Ion + NADH + 12-Oxo-Leukotriene B4 | compartment x | - | DHRS4 | -
RE3430X | Hydrogen Ion + NADH + 12-Oxo-Leukotriene B4 <-> NAD + "10,11-Dihydro-12-Oxo-Ltb4" | compartment x | - | - | -
Carbonyl Reductase (NADPH) | Hydrogen Ion + NADPH + "10,11-Dihydro-12-Oxo-Ltb4" <-> NADP + "10,11-Dihydro-12-Epi-Leukotriene B4" | compartment x | - | DHRS4 | -
Prostaglandin-Endoperoxide Synthase | Oxygen + Eicosapentaenoic acid -> 15(S)-Hydroperoxy-Epe | cytosol | - | - | -
Prostaglandin-E Synthase | Prostaglandin H3 <-> Prostaglandin E3 | cytosol | - | - | -
RE3566C | Prostaglandin A2 <-> Prostaglandin-c2 | cytosol | - | - | -
Prostaglandin-A1 Delta-Isomerase | Prostaglandin-c2 <-> Prostaglandin B2 | cytosol | - | - | -
RE2069C | Prostaglandin E2 <-> H2O + Prostaglandin B2 | cytosol | - | - | -
HMR_1321 | H2O + Prostaglandin A2 <-> Prostaglandin E2 | cytosol | 4.2.1.- | RPP14 or SCARF2 | -
Leukotriene C4 Synthase | Glutathione + Leukotriene A4 -> Leukotriene C4 | endoplasmic reticulum | 4.4.1.20 | LTC4S or MGST3 or LTC4S or MGST2 | -
Gamma-Glutamyltransferase 5 | H2O + Leukotriene C4 <-> L-Glutamic acid + Leukotriene D4 | endoplasmic reticulum | 3.4.19.14 | GGT5 | -
Leukotriene D4 Dipeptidase | H2O + Leukotriene D4 <-> Glycine + Leukotriene E4 | cytosol | 3.4.14.6 | - | -
Prostaglandin G/H Synthase | 2 Oxygen + Arachidonic acid + Hydrogen Ion + NADPH -> H2O + NADP + Prostaglandin H2 | endoplasmic reticulum | - | PTGS2 or PTGS1 | -
Prostaglandin-H2 D-Isomerase [Precursor] | Prostaglandin H2 <-> Prostaglandin D2 | endoplasmic reticulum | 5.3.99.2 | PTGDS or HPGDS | -

Subsystem: Eicosanoid metabolism